Lactobacillus plantarum strain RI-509 (Tjmoutinho/Lactobacillus): Starch and sucrose metabolism
Organism: Lactiplantibacillus plantarum
8 reactions and 13 genes.
The model file names no subsystems; reactions are grouped by the subsystem or pathway that their identifiers have in BiGG, VMH, KEGG or MetaCyc, so a group may be only a fragment of its pathway.

1. ATP:alpha-D-glucose-1-phosphate adenylyltransferase, EC 2.7.7.27
   ATP + Glucose-1-phosphate ⇌ PPi + ADPglucose  (cytosol)
   Genes: 1590_._380_._peg_._2938 and 1590_._380_._peg_._2939

2. alpha,alpha-Trehalose:orthophosphate beta-D-glucosyltransferase, EC 2.4.1.64
   Phosphate + TRHL ⇌ D-Glucose + beta-D-Glucose 1-phosphate  (cytosol)
   Genes: 1590_._380_._peg_._439 or 1590_._380_._peg_._884

3. Maltose:phosphate 1-beta-D-glucosyltransferase, EC 2.4.1.8
   Phosphate + Maltose ⇌ D-Glucose + beta-D-Glucose 1-phosphate  (cytosol)
   Genes: 1590_._380_._peg_._439 or 1590_._380_._peg_._884

4. alpha,alpha-Trehalose-6-phosphate phosphoglucohydrolase, EC 3.2.1.122, 3.2.1.93
   H2O + Trehalose 6-phosphate ⇌ D-Glucose + D-glucose-6-phosphate  (cytosol)
   Genes: 1590_._380_._peg_._1487 or 1590_._380_._peg_._1918

5. Maltodextrin glucosidase (maltotriose), EC 2.4.1.8, 3.2.1.20
   H2O + Amylotriose ⇌ D-Glucose + Maltose  (cytosol)
   Genes: 1590_._380_._peg_._877 or 1590_._380_._peg_._892 or 1590_._380_._peg_._895

6. maltose glucohydrolase, EC 3.2.1.20
   H2O + Maltose → 2 D-Glucose  (cytosol)
   Genes: (1590_._380_._peg_._877 or 1590_._380_._peg_._892 or 1590_._380_._peg_._895) or 1590_._380_._peg_._2831

7. beta-D-Glucose 1-phosphate 1,6-phosphomutase, EC 5.4.2.6
   beta-D-Glucose 1-phosphate ⇌ beta-D-Glucose 6-phosphate  (cytosol)
   Genes: (1590_._380_._peg_._2946 or 1590_._380_._peg_._2975) or (1590_._380_._peg_._2946 or 1590_._380_._peg_._2975)

8. 3-phospho-D-glyceroyl-phosphate:alpha-D-glucose-1-phosphate 6-phosphotransferase, EC 2.7.1.106
   H+ + Glucose-1-phosphate + 1,3-Bisphospho-D-glycerate ⇌ 3-Phosphoglycerate + alpha-D-glucose-1,6-biphosphate  (cytosol)
   Genes: 1590_._380_._peg_._580